Biotin metabolism in Francisella tularensis subsp. tularensis
Subsystem of 119856.8 (emmamglass/PATHGENN), a genome-scale metabolic model of Francisella tularensis subsp. tularensis. It holds 7 reactions and 9 genes.
The model file names no subsystems; reactions are grouped by the subsystem or pathway that their identifiers have in BiGG, VMH, KEGG or MetaCyc, so a group may be only a fragment of its pathway.
The model names genes by KEGG entries, such as ftd:AS84_1722. These are probably homologs, not this organism's own genes.

1. Pimelyl-[Acyl-Carrier Protein] Methyl Ester Hydrolase, EC 3.1.1.85
   O-[S-(6-methoxycarbonylhexanoyl)pantetheine-4'-phosphoryl]-L-serine(1-) residue + H2O <-> 7-Hydroxy-7-oxoheptanoyl-[acyl-carrier protein] + Methanol  (cytosol)
   Genes: ftd:AS84_1722

2. S-Adenosyl-L-Methionine:Malonyl-Coa O-Methyltransferase, EC 2.1.1.197
   S-Adenosyl-L-methionine + Malonyl-CoA <-> Malonyl-CoA methyl ester + S-Adenosyl-homocysteine  (cytosol)
   Genes: ftd:AS84_247 or ftd:AS84_1727

3. 6-Carboxyhexanoyl-Coa:L-Alanine C-Carboxyhexanoyltransferase (Decarboxylating), EC 2.3.1.47
   Pimeloyl-CoA + L-Alanine + H+ <-> 8-Amino-7-oxononanoate + CoA + CO2  (cytosol)
   Genes: ptt:VY86_14285 or ftd:AS84_1726

4. 7,8-diaminonanoate transaminase, EC 2.6.1.62
   S-Adenosyl-L-methionine + 8-Amino-7-oxononanoate <-> S-Adenosyl-4-methylthio-2-oxobutanoate + 7-8-Diaminononanoate  (cytosol)
   Genes: ftd:AS84_1724

5. 7,8-Diaminononanoate:carbon-dioxide cyclo-ligase, EC 6.3.3.3
   7-8-Diaminononanoate + ATP + CO2 -> Dethiobiotin + ADP + Phosphate + 3 H+  (cytosol)
   Genes: sgl:SG1466

6. Biotin:CoA ligase (AMP-forming), EC 6.2.1.11, 6.3.4.10, 6.3.4.11
   BIOT + ATP -> Biotinyl-5-AMP + PPi  (cytosol)
   Genes: ftd:AS84_110 or ftd:AS84_1728

7. Biotinyl-5'-AMP:apo-[carboxylase] ligase (AMP-forming), EC 6.3.4.10, 6.3.4.11, 6.3.4.15
   Apo-[carboxylase] + Biotinyl-5-AMP <-> AMP + 2 H+ + Holo-[carboxylase]  (cytosol)
   Genes: ftd:AS84_110 or ftd:AS84_1728

Genes: ftd:AS84_1722, ftd:AS84_247, ftd:AS84_1727, ptt:VY86_14285, ftd:AS84_1726, sgl:SG1466, ftd:AS84_1724, ftd:AS84_110, ftd:AS84_1728